Folate metabolism in Prevotella loescheii DSM 19665 = JCM 12249 = ATCC 15930
Subsystem of AGORA 1.03 Prevotella loescheii DSM 19665 = JCM 12249 = ATCC 15930, a genome-scale metabolic model of Prevotella loescheii DSM 19665 = JCM 12249 = ATCC 15930. It holds 30 reactions and 22 genes.

reaction | equation | compartment | EC | gene rule | PMID
4-amino-4-deoxychorismate synthase | chorismate + L-glutamine -> 4-amino-4-deoxychorismate + L-glutamate(1-) | cytosol | 2.6.1.85 | 1122985.3.peg.2657 or 1122985.3.peg.500 | -
4-aminobenzoate synthase | 4-amino-4-deoxychorismate -> 4-Aminobenzoate + H+ + pyruvate | cytosol | 4.1.3.38 | 1122985.3.peg.2657 or 1122985.3.peg.500 | -
dihydropteroate synthase | 2-Amino-4-hydroxy-6-hydroxymethyl-7,8-dihydropteridine + 4-Aminobenzoate -> Dihydropteroate + H2O | cytosol | - | g.29664.CDS.2138 | -
dihydrofolate synthase | ATP + Dihydropteroate + L-glutamate(1-) -> ADP + 7,8-Dihydrofolate + H+ + phosphate | cytosol | 6.3.2.12, 6.3.2.17 | 1122985.3.peg.1260 | -
dihydrofolate reductase | 7,8-Dihydrofolate + NADP+ <-> Folate + NADPH | cytosol | - | g.29664.CDS.2684 | -
Dihydrofolate Reductase | 7,8-Dihydrofolate + H+ + NADPH <-> NADP+ + 5,6,7,8-Tetrahydrofolate | cytosol | 1.5.1.3 | 1122985.3.peg.2655 | -
Folylpolyglutamate Synthetase | ATP + 4 L-glutamate(1-) + 5,6,7,8-Tetrahydrofolate -> pentaglutamyl folate (THF) + ADP + 3 H2O + H+ + phosphate | cytosol | - | 1122985.3.peg.1260 | -
TetrahydrofolateL-glutamate gamma-ligase (ADP-forming) | ATP + L-glutamate(1-) + 5,6,7,8-Tetrahydrofolate -> ADP + H+ + phosphate + Tetrahydrofolyl-[Glu](2) | cytosol | 6.3.2.17 | g.29664.CDS.1793 and g.29664.CDS.1793 | -
Formate-Tetrahydrofolate Ligase | ATP + Formate + 5,6,7,8-Tetrahydrofolate -> 10-Formyltetrahydrofolate + ADP + phosphate | cytosol | - | g.29664.CDS.1242 | -
Folylpolyglutamate Synthetase (10Fthf) | 10-Formyltetrahydrofolate + ATP + 4 L-glutamate(1-) -> 10-formyltetrahydrofolate-[Glu](5) + ADP + 3 H2O + H+ + phosphate | cytosol | - | g.29664.CDS.1793 and g.29664.CDS.1793 | -
Methenyltetrahydrofolate Cyclohydrolase | H2O + 5,10-Methenyltetrahydrofolate <-> 10-Formyltetrahydrofolate + H+ | cytosol | 1.5.1.15, 3.5.4.9 | g.29664.CDS.1242 or (g.29664.CDS.609 and g.29664.CDS.609) | -
Glutamate formiminotransferase (EC 2.1.2.5) @ Glutamate formyltransferase | 5-Formiminotetrahydrofolate + L-glutamate(1-) <-> N-Formimidoyl-L-glutamate + H+ + 5,6,7,8-Tetrahydrofolate | cytosol | - | g.29664.CDS.2287 or g.29664.CDS.2680 | -
Glycine Cleavage System | Glycine + NAD+ + 5,6,7,8-Tetrahydrofolate -> CO2 + 5,10-Methylenetetrahydrofolate + NADH + Ammonium | cytosol | 1.4.4.2, 1.8.1.4, 2.1.2.10 | g.29664.CDS.925 | -
methylenetetrahydrofolate reductase NADPH2 | 5-Methyltetrahydrofolate + NADP+ <-> 2 H+ + 5,10-Methylenetetrahydrofolate + NADPH | cytosol | - | g.29664.CDS.787 | -
Methylenetetrahydrofolate Dehydrogenase (NADP) | 5,10-Methylenetetrahydrofolate + NADP+ <-> 5,10-Methenyltetrahydrofolate + NADPH | cytosol | 1.5.1.5 | g.29664.CDS.609 and g.29664.CDS.609 | -
aminomethyltransferase | 5-formyltetrahydrofolate(2-) + H+ <-> H2O + 5,10-Methenyltetrahydrofolate | cytosol | - | g.29664.CDS.925 | -
5-Methyltetrahydrofolate:NAD+ Oxidoreductase / Ec:1.5.1.20 | 5-Methyltetrahydrofolate + NAD+ <-> 2 H+ + 5,10-Methylenetetrahydrofolate + NADH | cytosol | - | g.29664.CDS.787 | -
dihydropteroate synthase | 4-Aminobenzoate + 6-hydroxymethyl-dihydropterin pyrophosphate -> Dihydropteroate + Diphosphate | cytosol | 2.5.1.15 | 1122985.3.peg.2196 | -
dihydropteroate synthase | 2-Amino-4-hydroxy-6-hydroxymethyl-7,8-dihydropteridine diphosphate + 4-Aminobenzoate -> Dihydropteroate + Diphosphate | cytosol | 2.5.1.15 | g.29664.CDS.2138 | -
alkaline phosphatase (Dihydroneopterin) | 7,8-dihydroneopterin 3-triphosphate(4-) + 3 H2O -> Dihydroneopterin + 2 H+ + 3 phosphate | cytosol | 3.1.3.1 | g.29664.CDS.120 | -
dihydroneopterin aldolase | Dihydroneopterin -> 2-Amino-4-hydroxy-6-hydroxymethyl-7,8-dihydropteridine + glycolaldehyde | cytosol | - | g.29664.CDS.49 | -
2-amino-4-hydroxy-6-hydroxymethyldihydropteridine diphosphokinase | 2-Amino-4-hydroxy-6-hydroxymethyl-7,8-dihydropteridine + ATP -> 2-Amino-4-hydroxy-6-hydroxymethyl-7,8-dihydropteridine diphosphate + AMP + H+ | cytosol | - | g.29664.CDS.319 | -
dihydroneopterin aldolase | Dihydroneopterin -> 6-hydroxymethyl dihydropterin + glycolaldehyde | cytosol | - | 1122985.3.peg.281 | -
6-hydroxymethyl-dihydropterin pyrophosphokinase | 6-hydroxymethyl dihydropterin + ATP -> 6-hydroxymethyl-dihydropterin pyrophosphate + AMP + H+ | cytosol | 2.7.6.3 | 1122985.3.peg.289 | -
Meso-diaminopimelate D-dehydrogenase | meso-2,6-Diaminoheptanedioate + H2O + NADP+ <-> H+ + L-2-Amino-6-oxopimelate + NADPH + Ammonium | cytosol | - | g.29664.CDS.338 | -
5-Formethyltetrahydrofolate Cyclo-Ligase | 5-formyltetrahydrofolate(2-) + ATP -> ADP + 5,10-Methenyltetrahydrofolate + phosphate | cytosol | 6.3.3.2 | g.29664.CDS.461 | -
GTP 7, 8-8, 9-Dihydrolase | GTP + H2O -> Formamidopyrimidine nucleoside triphosphate | cytosol | 3.5.4.16 | g.29664.CDS.1910 | -
Formamidopyrimidine Nucleoside Triphosphate 7, 8-8, 9-Dihydrolase | Formamidopyrimidine nucleoside triphosphate + H2O -> 2,5-Diaminopyrimidine nucleoside triphosphate + Formate + H+ | cytosol | 3.5.4.16 | g.29664.CDS.1910 | -
GTP 7, 8-8, 9-Dihydrolase | 2,5-Diaminopyrimidine nucleoside triphosphate -> 2,5-Diamino-6-(5-triphosphoryl-3,4-trihydroxy-2-oxopentyl)- amino-4-oxopyrimidine | cytosol | 3.5.4.16 | g.29664.CDS.1910 | -
2-Amino-4-Hydroxy-6- (Erythro-1, 2, 3-Trihydroxypropyl) Dihydropteridine Triphosphate 7, 8-8, 9-Dihydrolase | 7,8-dihydroneopterin 3-triphosphate(4-) + H2O -> 2,5-Diamino-6-(5-triphosphoryl-3,4-trihydroxy-2-oxopentyl)- amino-4-oxopyrimidine | cytosol | 3.5.4.16 | g.29664.CDS.1910 | -

Genes: 1122985.3.peg.2657, 1122985.3.peg.500, g.29664.CDS.120, g.29664.CDS.338, g.29664.CDS.2684, 1122985.3.peg.2655, 1122985.3.peg.1260, g.29664.CDS.49, 1122985.3.peg.281, g.29664.CDS.2138, 1122985.3.peg.2196, g.29664.CDS.925, g.29664.CDS.1793, g.29664.CDS.461, g.29664.CDS.1242, g.29664.CDS.2287, g.29664.CDS.2680, g.29664.CDS.319, 1122985.3.peg.289, g.29664.CDS.787, g.29664.CDS.609, g.29664.CDS.1910